One subsystem of UTI89 (PaulineGHG/aucomana), a genome-scale metabolic model of an organism or community that the file does not name: 5 reactions and 9 genes.

1. aldose 1-epimerase
   β-D-galactopyranose <-> α-D-galactopyranose  (cytosol)
   Genes: (UTI89_C1976) or (UTI89_C2863) or (UTI89_C0753)

2. putative galactokinase
   α-D-galactopyranose + ATP <-> H+ + α-D-galactose 1-phosphate + ADP  (cytosol)
   Genes: (UTI89_C2317) or (UTI89_C0754)

3. UDPglucose:alpha-D-galactose-1-phosphate uridylyltransferase
   UDP-α-D-glucose + α-D-galactose 1-phosphate <-> UDP-α-D-galactose + α-D-glucopyranose 1-phosphate  (cytosol)
   Genes: UTI89_C0755

4. UDP-galactose-4-epimerase
   UDP-α-D-glucose <-> UDP-α-D-galactose  (cytosol)
   Genes: UTI89_C0756

5. phosphoglucomutase
   α-D-glucopyranose 1-phosphate <-> D-glucopyranose 6-phosphate  (cytosol)
   Genes: (UTI89_C0693) or (UTI89_C3608)

Subsystem: D-galactose degradation I (Leloir pathway)